# Degradation of aromatic compounds - Flavobacterium sp. WV_118_3
KEGG pathway flr01220
Organism: Flavobacterium sp. WV_118_3 (Prokaryotes > Bacteria > Bacteroidota > Flavobacterium)
Projected from a reference pathway through KEGG orthologs, so not all of it need apply to this organism.
Only part of this genome's gene assignments is listed here.
Class: Pathway map

Microorganisms are known to be capable of degrading diverse chemical substances including man-made chemicals in the environment that are mostly aromatic compounds. This diagram illustrates combination patterns of reaction modules for biodegradation of aromatic compounds, consisting of three main types of ring dihydroxylation modules, followed by meta- or ortho-cleavage modules, together with an optional preprocessing module for converting methyl group to carboxyl group on the aromatic ring.

## Reactions
1-Hydroxymethylnaphthalene => 1-Naphthaldehyde. 1-Hydroxymethylnaphthalene + NAD+ <=> 1-Naphthaldehyde + NADH + H+ (R06917, EC 1.1.1.1). Catalysed by alcohol dehydrogenase, propanol-preferring: ABFU83_09355.
(2-Naphthyl)methanol => 2-Naphthaldehyde. (2-Naphthyl)methanol + NAD+ <=> 2-Naphthaldehyde + NADH + H+ (R06927, EC 1.1.1.1). Catalysed by alcohol dehydrogenase, propanol-preferring: ABFU83_09355.
